A KEGG organism pathway
Organism: Rhizobium johnstonii (Prokaryotes > Bacteria > Alphaproteobacteria > Rhizobium) (part 2 of 3)
The steps and any description are KEGG's general ones. This genome's genes are matched to them by orthology.

Reaction sequence 18 (genes listed for only part of it)
(7) 2-Methoxy-6-all-trans-polyprenyl-1,4-benzoquinol <=> 5-Methoxy-2-methyl-3-(all-trans-polyprenyl)benzene-1,4-diol. S-Adenosyl-L-methionine + 2-Methoxy-6-all-trans-polyprenyl-1,4-benzoquinol <=> S-Adenosyl-L-homocysteine + 5-Methoxy-2-methyl-3-(all-trans-polyprenyl)benzene-1,4-diol (R09737, EC 2.1.1.201). Catalysed by demethylmenaquinone methyltransferase / 2-methoxy-6-polyprenyl-1,4-benzoquinol methylase: ubiE (RL0371).
(8) 5-Methoxy-2-methyl-3-(all-trans-polyprenyl)benzene-1,4-diol <=> 3-Demethylubiquinol. Reaction R12067. No gene is listed for this step.
(9) 3-Demethylubiquinol <=> Ubiquinol. S-Adenosyl-L-methionine + 3-Demethylubiquinol <=> S-Adenosyl-L-homocysteine + Ubiquinol (R12657, EC 2.1.1.64). Catalysed by 2-polyprenyl-6-hydroxyphenyl methylase / 3-demethylubiquinone-9 3-methyltransferase: ubiG.

Reaction sequence 19 (genes listed for only part of it)
(1) Ammonia <=> L-Glutamine. ATP + L-Glutamate + Ammonia <=> ADP + Orthophosphate + L-Glutamine (R00253, EC 6.3.1.2). Catalysed by glutamine synthetase: RL0755, RL1466, glnA (RL2392), RL3346, glnII (RL3549), glnT (pRL110554).
(2) L-Glutamine <=> Carbamoyl phosphate. 2 ATP + L-Glutamine + HCO3- + H2O <=> 2 ADP + Orthophosphate + L-Glutamate + Carbamoyl phosphate (R00575, EC 6.3.5.5). Catalysed by carbamoyl-phosphate synthase large subunit: carB (RL3419); carbamoyl-phosphate synthase small subunit: carA (RL3411).
(3) Carbamoyl phosphate <=> L-Citrulline. Carbamoyl phosphate + L-Ornithine <=> Orthophosphate + L-Citrulline (R01398, EC 2.1.3.3). Catalysed by ornithine carbamoyltransferase: argF (RL0550).
(4) L-Citrulline <=> N-(L-Arginino)succinate. ATP + L-Citrulline + L-Aspartate <=> AMP + Diphosphate + N-(L-Arginino)succinate (R01954, EC 6.3.4.5). Catalysed by argininosuccinate synthase: argG (RL2987), argG (RL4515).
(5) N-(L-Arginino)succinate <=> L-Arginine. N-(L-Arginino)succinate <=> Fumarate + L-Arginine (R01086, EC 4.3.2.1). Catalysed by argininosuccinate lyase: argH (RL4323).
(6) L-Arginine <=> CO2 + Ammonia. Reaction R13308. No gene is listed for this step.

Reaction sequence 20 (genes listed for only part of it)
(1) L-Valine <=> 3-Methyl-2-oxobutanoic acid. Reaction R01214 (ilvE, ilvE1), as in step 5 of reaction sequence 1.
(2) 3-Methyl-2-oxobutanoic acid <=> 2-Dehydropantoate. 5,10-Methylenetetrahydrofolate + 3-Methyl-2-oxobutanoic acid + H2O <=> Tetrahydrofolate + 2-Dehydropantoate (R01226, EC 2.1.2.11). Catalysed by 3-methyl-2-oxobutanoate hydroxymethyltransferase: pRL110619, panB (pRL120360).
(3) 2-Dehydropantoate <=> (R)-Pantoate. (R)-Pantoate + NADP+ <=> 2-Dehydropantoate + NADPH + H+ (R02472, EC 1.1.1.169). Catalysed by 2-dehydropantoate 2-reductase: RL1813.
(4) New starting compound: L-Aspartate <=> beta-Alanine. Reaction R00489. No gene is listed for this step.
(5) (R)-Pantoate + beta-Alanine <=> Pantothenate. ATP + (R)-Pantoate + beta-Alanine <=> AMP + Diphosphate + Pantothenate (R02473, EC 6.3.2.1). Catalysed by pantoate--beta-alanine ligase: panC (pRL120359).

Reaction sequence 21 (genes listed for only part of it)
(1) Dimethylallyl diphosphate + Isopentenyl diphosphate <=> Geranyl diphosphate. Dimethylallyl diphosphate + Isopentenyl diphosphate <=> Diphosphate + Geranyl diphosphate (R01658, EC 2.5.1.1). Catalysed by farnesyl diphosphate synthase: ispA (RL4628).
(2) Geranyl diphosphate + Isopentenyl diphosphate <=> trans,trans-Farnesyl diphosphate. Geranyl diphosphate + Isopentenyl diphosphate <=> Diphosphate + trans,trans-Farnesyl diphosphate (R02003, EC 2.5.1.10). Catalysed by farnesyl diphosphate synthase: ispA.
(3) trans,trans-Farnesyl diphosphate + Isopentenyl diphosphate <=> Geranylgeranyl diphosphate. Reaction R02061. No gene is listed for this step.

Reaction sequence 22 (genes listed for only part of it)
(1) L-Lysine <=> N6-Hydroxy-L-lysine. L-Lysine + Oxygen + NADPH + H+ <=> N6-Hydroxy-L-lysine + NADP+ + H2O (R00448, EC 1.14.13.59). Catalysed by lysine N6-hydroxylase: vbsO (pRL120314).
(2) N6-Hydroxy-L-lysine <=> N6-Acetyl-N6-hydroxy-L-lysine. Acetyl-CoA + N6-Hydroxy-L-lysine <=> CoA + N6-Acetyl-N6-hydroxy-L-lysine (R03168, EC 2.3.1.102). Catalysed by acetyl CoA:N6-hydroxylysine acetyl transferase: vbsA (pRL120316).
(3) N6-Acetyl-N6-hydroxy-L-lysine + Citrate <=> N2-Citryl-N6-acetyl-N6-hydroxy-L-lysine. Reaction R10090. No gene is listed for this step.
(4) N2-Citryl-N6-acetyl-N6-hydroxy-L-lysine <=> Aerobactin. Reaction R10091. No gene is listed for this step.

Further reactions
- Geranylgeranyl diphosphate <=> Prephytoene diphosphate. 2 Geranylgeranyl diphosphate <=> Diphosphate + Prephytoene diphosphate (R02065, EC 2.5.1.32). Catalysed by 15-cis-phytoene synthase: RL2057.
- Prephytoene diphosphate <=> 15-cis-Phytoene. Prephytoene diphosphate <=> Diphosphate + 15-cis-Phytoene (R04218, EC 2.5.1.32). Catalysed by 15-cis-phytoene synthase: RL2057.
- Acetyl-CoA <=> Acetoacetyl-CoA. 2 Acetyl-CoA <=> CoA + Acetoacetyl-CoA (R00238, EC 2.3.1.9). Catalysed by acetyl-CoA C-acetyltransferase: RL0592, phaA (RL4621), pRL100301, pRL120369.
- trans-Anhydromevalonate 5-phosphate <=> Isopentenyl phosphate. trans-Anhydromevalonate 5-phosphate <=> Isopentenyl phosphate + CO2 (R12895, EC 4.1.1.126). Catalysed by flavin prenyltransferase: RL4462.
- (5S,6S)-6-Amino-5-hydroxycyclohexa-1,3-diene-1-carboxylate <=> (1R,6S)-6-Amino-5-oxocyclohex-2-ene-1-carboxylate (R09707, EC 5.3.3.17). Catalysed by trans-2,3-dihydro-3-hydroxyanthranilate isomerase: RL3189, RL4013.
- 2-Phosphoglycolate <=> Glycolate. 2-Phosphoglycolate + H2O <=> Glycolate + Orthophosphate (R01334, EC 3.1.3.18). Catalysed by phosphoglycolate phosphatase: gph (RL0903), RL2566, RL2699.
- Glycolate + Oxygen <=> Glyoxylate + Hydrogen peroxide (R00475, EC 1.1.3.15). Catalysed by glycolate dehydrogenase FAD-linked subunit: glcD (RL0864); glycolate dehydrogenase FAD-binding subunit: glcE (RL0865); glycolate dehydrogenase iron-sulfur subunit: glcF (RL0866).
- Hydrogen peroxide <=> Oxygen. 2 Hydrogen peroxide <=> Oxygen + 2 H2O (R00009, EC 1.11.1.6). Catalysed by catalase: katE (RL2024).
- Glycine <=> L-Serine. 5,10-Methylenetetrahydrofolate + Glycine + H2O <=> Tetrahydrofolate + L-Serine (R00945, EC 2.1.2.1). Catalysed by glycine hydroxymethyltransferase: glyA (RL1620).
- Hydroxypyruvate <=> D-Glycerate. D-Glycerate + NAD+ <=> Hydroxypyruvate + NADH + H+ (R01388, EC 1.1.1.26, 1.1.1.81). Catalysed by glyoxylate reductase: gyaR1 (RL0145); glyoxylate/hydroxypyruvate reductase: RL0189, pRL120632.
- Hydroxypyruvate <=> D-Glycerate. D-Glycerate + NADP+ <=> Hydroxypyruvate + NADPH + H+ (R01392, EC 1.1.1.79, 1.1.1.81). Catalysed by glyoxylate/hydroxypyruvate reductase: RL0189, pRL120632.
- Glycine <=> Ammonia. Glycine + Tetrahydrofolate + NAD+ <=> 5,10-Methylenetetrahydrofolate + Ammonia + CO2 + NADH + H+ (R01221, EC 1.4.1.27). Catalysed by glycine cleavage system P protein (glycine dehydrogenase): gcvP (RL2573); dihydrolipoyl dehydrogenase: RL2246, lpdA (RL4429), lpdV (pRL100306); glycine cleavage system T protein (aminomethyltransferase): gcvT (RL2572), pRL110541, pRL110552.
- Demethylmenaquinol <=> Menaquinol. Demethylmenaquinol + S-Adenosyl-L-methionine <=> Menaquinol + S-Adenosyl-L-homocysteine (R09736, EC 2.1.1.163). Catalysed by demethylmenaquinone methyltransferase / 2-methoxy-6-polyprenyl-1,4-benzoquinol methylase: ubiE.
- D-Mannose 1-phosphate <=> GDP-mannose. GTP + D-Mannose 1-phosphate <=> Diphosphate + GDP-mannose (R00885, EC 2.7.7.13). Catalysed by mannose-1-phosphate guanylyltransferase: RL3674.
- L-Galactose <=> L-Galactono-1,4-lactone. L-Galactose + NAD+ <=> L-Galactono-1,4-lactone + NADH + H+ (R07675, EC 1.1.1.122). Catalysed by D-threo-aldose 1-dehydrogenase: RL0520.
- Glycine <=> 5-Aminolevulinate. Succinyl-CoA + Glycine <=> 5-Aminolevulinate + CoA + CO2 (R00830, EC 2.3.1.37). Catalysed by 5-aminolevulinate synthase: hemA1 (RL4379), hemA (pRL90008).
- Anthraniloyl-CoA <=> 2-Methylquinolin-4-ol. Anthraniloyl-CoA + 2 Malonyl-CoA <=> 2-Methylquinolin-4-ol + 3 CO2 + 3 CoA (R12049, EC 2.3.1.-). Catalysed by acyl carrier protein: acpP (RL1559).
- Indoleglycerol phosphate <=> Indole. Indoleglycerol phosphate <=> Indole + D-Glyceraldehyde 3-phosphate (R02340, EC 4.2.1.20). Catalysed by tryptophan synthase alpha chain: trpA; tryptophan synthase beta chain: trpB.
- L-Methionine <=> S-Adenosyl-L-methionine. Orthophosphate + Diphosphate + S-Adenosyl-L-methionine <=> ATP + L-Methionine + H2O (R00177, EC 2.5.1.6). Catalysed by S-adenosylmethionine synthetase: metK (RL0389).
- L-Arogenate <=> L-Phenylalanine. L-Arogenate <=> L-Phenylalanine + H2O + CO2 (R00691, EC 4.2.1.51). Catalysed by prephenate dehydratase: RL0139.
- 3-Dehydroshikimate <=> 3,4-Dihydroxybenzoate. 3-Dehydroshikimate <=> 3,4-Dihydroxybenzoate + H2O (R01627, EC 4.2.1.118). Catalysed by 3-dehydroshikimate dehydratase: RL2846, pRL110074.
- L-Glutamate + L-Cysteine => gamma-L-Glutamyl-L-cysteine. ATP + L-Glutamate + L-Cysteine <=> ADP + Orthophosphate + gamma-L-Glutamyl-L-cysteine (R00894, EC 6.3.2.2). Catalysed by glutamate---cysteine ligase: RL0855.
- trans,trans-Farnesyl diphosphate <=> di-trans,poly-cis-Undecaprenyl diphosphate. trans,trans-Farnesyl diphosphate + 8 Isopentenyl diphosphate <=> di-trans,poly-cis-Undecaprenyl diphosphate + 8 Diphosphate (R06447, EC 2.5.1.31). Catalysed by undecaprenyl diphosphate synthase: uppS (RL2225).
- trans,trans-Farnesyl diphosphate <=> all-trans-Octaprenyl diphosphate. trans,trans-Farnesyl diphosphate + 5 Isopentenyl diphosphate <=> all-trans-Octaprenyl diphosphate + 5 Diphosphate (R09248, EC 2.5.1.90). Catalysed by octaprenyl-diphosphate synthase: ispB (RL0937).
- Acyl-carrier protein + Malonyl-CoA <=> Malonyl-[acyl-carrier protein]. Malonyl-CoA + Acyl-carrier protein <=> CoA + Malonyl-[acyl-carrier protein] (R01626, EC 2.3.1.39). Catalysed by [acyl-carrier-protein] S-malonyltransferase: fabD (RL1557).
- Acetyl-CoA <=> Malonyl-CoA. ATP + Acetyl-CoA + HCO3- <=> ADP + Orthophosphate + Malonyl-CoA (R00742, EC 6.4.1.2). Catalysed by acetyl-CoA carboxylase, biotin carboxylase subunit: accC1 (RL2088), accC2 (pRL100436), accC3 (pRL120152); acetyl-CoA carboxylase carboxyl transferase subunit alpha: accA (RL4355); acetyl-CoA carboxylase carboxyl transferase subunit beta: RL0023; acetyl-CoA carboxylase biotin carboxyl carrier protein: accB1 (RL2089), accB2 (pRL100437).
- Acetaldehyde <=> Acetate. Acetaldehyde + NAD+ + H2O <=> Acetate + NADH + H+ (R00710, EC 1.2.1.3). Catalysed by aldehyde dehydrogenase (NAD+): RL2745, pRL110154, pRL120630.
- Acetate <=> Acetyl-CoA. ATP + Acetate + CoA <=> AMP + Diphosphate + Acetyl-CoA (R00235, EC 6.2.1.1). Catalysed by acetyl-CoA synthetase: acsA4 (RL4301), acs (RL4727), acsA3 (pRL100121), acsA2 (pRL80044).
- cis-beta-D-Glucosyl-2-hydroxycinnamate <=> cis-2-Hydroxycinnamate. cis-beta-D-Glucosyl-2-hydroxycinnamate + H2O <=> cis-2-Hydroxycinnamate + D-Glucose (R04998, EC 3.2.1.21). Catalysed by beta-glucosidase: pRL120344; beta-glucosidase: abg (RL4168).
- Acetaldehyde <=> Acetate. Acetaldehyde + NADP+ + H2O <=> Acetate + NADPH + H+ (R00711, EC 1.2.1.-). Catalysed by aldehyde dehydrogenase: acoD (RL4267).
- Malonyl-CoA <=> Dodecanoyl-[acyl-carrier protein]. Malonyl-CoA + Acetyl-CoA <=> Dodecanoyl-[acyl-carrier protein] (R11671). Catalysed by 3-oxoacyl-[acyl-carrier protein] reductase: RL1193, RL1456, fabG (RL1558), RL3779, RL3854, RL4027, RL4396, pRL110303, pRL120119, pRL120143, pRL120144, pRL80048, pRL90210; enoyl-[acyl-carrier protein] reductase I: fabI1 (RL0118), fabI2 (RL1011); [acyl-carrier-protein] S-malonyltransferase: fabD.
- L-Aspartate <=> Oxaloacetate. L-Aspartate + 2-Oxoglutarate <=> Oxaloacetate + L-Glutamate (R00355, EC 2.6.1.1). Catalysed by aspartate aminotransferase: aatA, aatA2, aatA3.
- Oxaloacetate <=> Phosphoenolpyruvate. ATP + Oxaloacetate <=> ADP + Phosphoenolpyruvate + CO2 (R00341, EC 4.1.1.49). Catalysed by phosphoenolpyruvate carboxykinase (ATP): pckA (RL0037).
- Phosphoenolpyruvate + Glycerone <=> Pyruvate + Glycerone phosphate (R01012, EC 2.7.1.121). Catalysed by phosphoenolpyruvate---glycerone phosphotransferase subunit DhaK: dhaK3 (RL1749), RL1751, dhaK2 (RL2906), dhaKp12 (pRL120387).
- Pyruvate <=> Phosphoenolpyruvate. ATP + Pyruvate <=> ADP + Phosphoenolpyruvate (R00200, EC 2.7.1.40). Catalysed by pyruvate kinase: ttuE (RL4060).
- Pyruvate <=> Acetyl-CoA. Pyruvate + CoA + NAD+ <=> Acetyl-CoA + CO2 + NADH + H+ (R00209, EC 1.2.1.104). Catalysed by pyruvate dehydrogenase E1 component subunit alpha: pdhA (RL2241); pyruvate dehydrogenase E1 component subunit beta: pdhB (RL2242); dihydrolipoyl dehydrogenase: RL2246, lpdA, lpdV; pyruvate dehydrogenase E2 component (dihydrolipoyllysine-residue acetyltransferase): pdhC (RL2243).
- 4-Coumarate <=> 4-Hydroxystyrene. 4-Coumarate <=> 4-Hydroxystyrene + CO2 (R02952, EC 4.1.1.102). Catalysed by flavin prenyltransferase: RL4462.
- Feruloyl-CoA <=> 4-Hydroxy-3-methoxyphenyl-beta-hydroxypropanoyl-CoA. Feruloyl-CoA + H2O <=> 4-Hydroxy-3-methoxyphenyl-beta-hydroxypropanoyl-CoA (R05772, EC 4.1.2.61). Catalysed by feruloyl-CoA hydratase/lyase: ech (pRL120505).
- 4-Hydroxy-3-methoxyphenyl-beta-hydroxypropanoyl-CoA <=> 4-Hydroxy-3-methoxy-benzaldehyde. 4-Hydroxy-3-methoxyphenyl-beta-hydroxypropanoyl-CoA <=> 4-Hydroxy-3-methoxy-benzaldehyde + Acetyl-CoA (R05773, EC 4.1.2.61). Catalysed by feruloyl-CoA hydratase/lyase: ech.
- Sinapyl alcohol <=> Syringyl lignin (R03919, EC 1.11.1.21). Catalysed by catalase-peroxidase: katG (pRL120362).
- Dopamine <=> 3,4-Dihydroxyphenylacetaldehyde. Dopamine + H2O + Oxygen <=> 3,4-Dihydroxyphenylacetaldehyde + Ammonia + Hydrogen peroxide (R04300, EC 1.4.3.21, 1.4.3.4). Catalysed by monoamine oxidase: pRL110538, pRL120187; primary-amine oxidase: RL3036.
- L-Tyrosine <=> 3-(4-Hydroxyphenyl)pyruvate. L-Tyrosine + 2-Oxoglutarate <=> 3-(4-Hydroxyphenyl)pyruvate + L-Glutamate (R00734, EC 2.6.1.1, 2.6.1.57, 2.6.1.9). Catalysed by aspartate aminotransferase: aatA, aatA2, aatA3; histidinol-phosphate aminotransferase: hisC3, hisC1, hisC2; aromatic-amino-acid transaminase: aspC, pRL100056.
- Coniferyl alcohol <=> Guaiacyl lignin (R02596, EC 1.11.1.21). Catalysed by catalase-peroxidase: katG.
- 4-Coumaryl alcohol <=> p-Hydroxyphenyl lignin (R04007, EC 1.11.1.21). Catalysed by catalase-peroxidase: katG.
- Dimethylallyl diphosphate <=> tRNA containing 6-isopentenyladenosine. Dimethylallyl diphosphate + tRNA adenine <=> Diphosphate + tRNA containing 6-isopentenyladenosine (R01122, EC 2.5.1.75). Catalysed by tRNA dimethylallyltransferase: miaA (RL3249).
- Dimethylallyl diphosphate <=> 1-Hydroxy-2-methyl-2-butenyl 4-diphosphate. Dimethylallyl diphosphate + 2 Oxidized ferredoxin + H2O <=> 1-Hydroxy-2-methyl-2-butenyl 4-diphosphate + 2 Reduced ferredoxin + 2 H+ (R08210, EC 1.17.7.4). Catalysed by 4-hydroxy-3-methylbut-2-en-1-yl diphosphate reductase: ispH.
- Menaquinone <=> Menaquinol. Menaquinone + H+ + NADH <=> Menaquinol + NAD+ (R02964, EC 1.6.5.2). Catalysed by NAD(P)H dehydrogenase (quinone): RL2909; NAD(P)H dehydrogenase (quinone): wrbA (RL1951); NAD(P)H dehydrogenase (quinone): RL3221.
- Phylloquinol <=> Phylloquinone. Phylloquinone + NADH + H+ <=> Phylloquinol + NAD+ (R03816, EC 1.6.5.2). Catalysed by NAD(P)H dehydrogenase (quinone): RL2909; NAD(P)H dehydrogenase (quinone): wrbA; NAD(P)H dehydrogenase (quinone): RL3221.
- Diacetyl <=> (S)-Acetoin. Diacetyl + NADH + H+ <=> (S)-Acetoin + NAD+ (R09078, EC 1.1.1.304). Catalysed by meso-butanediol dehydrogenase / (S,S)-butanediol dehydrogenase / diacetyl reductase: RL2725.
- 2-Oxoglutarate <=> Succinyl-CoA. 2-Oxoglutarate + CoA + NAD+ <=> Succinyl-CoA + CO2 + NADH + H+ (R08549, EC 1.2.1.105). Catalysed by 2-oxoglutarate dehydrogenase E1 component: sucA (RL4435); dihydrolipoyl dehydrogenase: RL2246, lpdA, lpdV; 2-oxoglutarate dehydrogenase E2 component (dihydrolipoamide succinyltransferase): citM (RL4433).
- L-Glutamate <=> 2-Oxoglutarate. 2 L-Glutamate + NADP+ <=> L-Glutamine + 2-Oxoglutarate + NADPH + H+ (R00114, EC 1.4.1.13). Catalysed by glutamate synthase (NADPH) large chain: gltB (RL4085); glutamate synthase (NADPH) small chain: gltD (RL4084).
- L-Glutamate <=> L-Glutamyl 5-phosphate. ATP + L-Glutamate <=> ADP + L-Glutamyl 5-phosphate (R00239, EC 2.7.2.11). Catalysed by glutamate 5-kinase: proB (RL4682).
- L-Glutamate <=> N-Acetyl-L-glutamate. Acetyl-CoA + L-Glutamate <=> CoA + N-Acetyl-L-glutamate (R00259, EC 2.3.1.1). Catalysed by glutamate N-acetyltransferase / amino-acid N-acetyltransferase: argJ (RL4296).
- N-Acetyl-L-glutamate <=> N-Acetyl-L-glutamate 5-phosphate. ATP + N-Acetyl-L-glutamate <=> ADP + N-Acetyl-L-glutamate 5-phosphate (R02649, EC 2.7.2.8). Catalysed by acetylglutamate kinase: argB (RL0445).
- Uroporphyrinogen I <=> Coproporphyrinogen I. Uroporphyrinogen I <=> Coproporphyrinogen I + 4 CO2 (R04972, EC 4.1.1.37). Catalysed by uroporphyrinogen decarboxylase: hemE.
- 13(1)-Oxo-magnesium-protoporphyrin IX 13-monomethyl ester <=> Divinylprotochlorophyllide. 13(1)-Oxo-magnesium-protoporphyrin IX 13-monomethyl ester + S-Adenosyl-L-methionine <=> Divinylprotochlorophyllide + 5'-Deoxyadenosine + L-Methionine (R06270, EC 1.21.98.3). Catalysed by anaerobic magnesium-protoporphyrin IX monomethyl ester cyclase: RL0441.
- 13(1)-Hydroxy-magnesium-protoporphyrin IX 13-monomethyl ester <=> 13(1)-Oxo-magnesium-protoporphyrin IX 13-monomethyl ester. 13(1)-Hydroxy-magnesium-protoporphyrin IX 13-monomethyl ester + S-Adenosyl-L-methionine <=> 13(1)-Oxo-magnesium-protoporphyrin IX 13-monomethyl ester + 5'-Deoxyadenosine + L-Methionine (R06269, EC 1.21.98.3). Catalysed by anaerobic magnesium-protoporphyrin IX monomethyl ester cyclase: RL0441.
- Magnesium protoporphyrin monomethyl ester <=> 13(1)-Hydroxy-magnesium-protoporphyrin IX 13-monomethyl ester. Magnesium protoporphyrin monomethyl ester + S-Adenosyl-L-methionine + H2O <=> 13(1)-Hydroxy-magnesium-protoporphyrin IX 13-monomethyl ester + 5'-Deoxyadenosine + L-Methionine (R06268, EC 1.21.98.3). Catalysed by anaerobic magnesium-protoporphyrin IX monomethyl ester cyclase: RL0441.
- Heme <=> Heme O. Heme + H2O + trans,trans-Farnesyl diphosphate <=> Heme O + Diphosphate (R07411, EC 2.5.1.141). Catalysed by heme o synthase: ctaB (RL1023).
- Heme O <=> Heme A. Heme O + H2O + 2 Acceptor <=> Heme A + 2 Reduced acceptor (R07412, EC 1.17.99.9). Catalysed by heme a synthase: cox15 (RL1666).
- Heme <=> Biliverdin-IX-delta. Heme + 3 Reduced acceptor + 3 Oxygen <=> Biliverdin-IX-delta + CO + Fe2+ + 3 Acceptor + 3 H2O (R11816, EC 1.14.99.58). Catalysed by heme oxygenase (biliverdin-IX-beta and delta-forming): RL3536.
- 3-Phospho-D-glycerate <=> 3-Phospho-D-glyceroyl phosphate. ATP + 3-Phospho-D-glycerate <=> ADP + 3-Phospho-D-glyceroyl phosphate (R01512, EC 2.7.2.3). Catalysed by phosphoglycerate kinase: pgk (RL4011).
- 3-Phospho-D-glycerate <=> 3-Phosphonooxypyruvate. 3-Phospho-D-glycerate + NAD+ <=> 3-Phosphonooxypyruvate + NADH + H+ (R01513, EC 1.1.1.95). Catalysed by D-3-phosphoglycerate dehydrogenase / 2-oxoglutarate reductase: RL3960, pRL120588.
- L-Serine <=> Pyruvate. L-Serine <=> Pyruvate + Ammonia (R00220, EC 4.3.1.17, 4.3.1.19). Catalysed by L-serine dehydratase: sdaA (RL2544); threonine dehydratase: ilvA1 (RL1953), tdcB1 (RL4051), tdcB2 (pRL120052); L-serine/L-threonine ammonia-lyase: ilvA2 (RL4706).
- L-Serine <=> O-Phospho-L-serine. O-Phospho-L-serine + H2O <=> L-Serine + Orthophosphate (R00582, EC 3.1.3.3). Catalysed by phosphoserine phosphatase: serB (RL3250).
- O-Phospho-L-serine <=> 3-Phosphonooxypyruvate. O-Phospho-L-serine + 2-Oxoglutarate <=> 3-Phosphonooxypyruvate + L-Glutamate (R04173, EC 2.6.1.52). Catalysed by phosphoserine aminotransferase: serC (RL3961).
- L-Cystathionine <=> L-Homocysteine. L-Cystathionine + H2O <=> L-Homocysteine + Ammonia + Pyruvate (R01286, EC 4.4.1.13). Catalysed by cysteine-S-conjugate beta-lyase: metC (RL2205).
- L-Homocysteine <=> L-Methionine. 5-Methyltetrahydrofolate + L-Homocysteine <=> Tetrahydrofolate + L-Methionine (R00946, EC 2.1.1.13). Catalysed by 5-methyltetrahydrofolate--homocysteine methyltransferase: metH (RL3362).
- 2-(2'-Methylthio)ethylmalic acid <=> 3-(2'-Methylthio)ethylmalic acid (R08620, EC 4.2.1.170). Catalysed by 3-isopropylmalate/(R)-2-methylmalate dehydratase large subunit: RL4555.
- 2-Oxo-5-methylthiopentanoic acid <=> Homomethionine. 2-Oxo-5-methylthiopentanoic acid + L-Amino acid <=> Homomethionine + 2-Oxo acid (R08622, EC 2.6.1.-). Catalysed by branched-chain amino acid aminotransferase: ilvE, ilvE1.
- D-Glycerate <=> 2-Phospho-D-glycerate. D-Glycerate + ATP <=> 2-Phospho-D-glycerate + ADP (R08572, EC 2.7.1.165). Catalysed by glycerate 2-kinase: RL0994, RL2008.
- 2-Phospho-D-glycerate <=> Phosphoenolpyruvate. 2-Phospho-D-glycerate <=> Phosphoenolpyruvate + H2O (R00658, EC 4.2.1.11). Catalysed by enolase 1/2/3: eno (RL2239).
- 2-Phospho-D-glycerate <=> 3-Phospho-D-glycerate (R01518, EC 5.4.2.11). Catalysed by 2,3-bisphosphoglycerate-dependent phosphoglycerate mutase: gpmA (RL0179), RL2665.
- Ammonia <=> L-Glutamine. L-Glutamine + H2O <=> L-Glutamate + Ammonia (R00256, EC 3.5.1.2, 6.3.5.5). Catalysed by glutaminase: glsA (RL2623); carbamoyl-phosphate synthase large subunit: carB; carbamoyl-phosphate synthase small subunit: carA; phosphoribosylformylglycinamidine synthase subunit PurQ / glutaminase: purQ (RL2608).
- L-Proline <=> (S)-1-Pyrroline-5-carboxylate. L-Proline + NAD+ <=> (S)-1-Pyrroline-5-carboxylate + NADH + H+ (R01248, EC 1.5.1.2). Catalysed by pyrroline-5-carboxylate reductase: proC1 (RL3460), proC2 (pRL120421).
- L-Proline <=> (S)-1-Pyrroline-5-carboxylate. L-Proline + NADP+ <=> (S)-1-Pyrroline-5-carboxylate + NADPH + H+ (R01251, EC 1.5.1.2). Catalysed by pyrroline-5-carboxylate reductase: proC1, proC2.
- L-Proline <=> (S)-1-Pyrroline-5-carboxylate. L-Proline + Quinone <=> (S)-1-Pyrroline-5-carboxylate + Hydroquinone (R01253, EC 1.5.5.2). Catalysed by RHH-type transcriptional regulator, proline utilization regulon repressor / proline dehydrogenase / delta 1-pyrroline-5-carboxylate dehydrogenase: putA (pRL120554).
- L-Proline <=> (S)-1-Pyrroline-5-carboxylate. L-Proline + FAD <=> (S)-1-Pyrroline-5-carboxylate + FADH2 (R10507, EC 1.5.-.-). Catalysed by carbapenem biosynthesis protein CpmE: pRL100075.
- ATP + Glycerol <=> ADP + sn-Glycerol 3-phosphate (R00847, EC 2.7.1.30). Catalysed by glycerol kinase: glpK3 (RL2717), glpK1 (RL3568), glpK2 (pRL90081).
- ATP + Glycerone <=> ADP + Glycerone phosphate (R01011, EC 2.7.1.29). Catalysed by glycerone kinase: dhaK1 (RL2900).
- Links D-Glyceraldehyde and D-Glycerate. D-Glyceraldehyde + NAD+ + H2O <=> D-Glycerate + NADH + H+ (R01752, EC 1.2.1.3). Catalysed by aldehyde dehydrogenase (NAD+): RL2745, pRL110154, pRL120630.
- CDP-diacylglycerol <=> Phosphatidylserine. CDP-diacylglycerol + L-Serine <=> CMP + Phosphatidylserine (R01800, EC 2.7.8.8). Catalysed by CDP-diacylglycerol---serine O-phosphatidyltransferase: RL1532.
- Phosphatidylserine <=> Phosphatidylethanolamine. Phosphatidylserine <=> Phosphatidylethanolamine + CO2 (R02055, EC 4.1.1.65). Catalysed by phosphatidylserine decarboxylase: psd (RL1533).
- Phosphatidylethanolamine <=> Phosphatidate. Phosphatidylethanolamine + H2O <=> Ethanolamine + Phosphatidate (R02051, EC 3.1.4.4). Catalysed by phospholipase D1/2: pRL120739.
- Phosphatidate <=> CDP-diacylglycerol. CTP + Phosphatidate <=> Diphosphate + CDP-diacylglycerol (R01799, EC 2.7.7.41). Catalysed by phosphatidate cytidylyltransferase: cdsA (RL2226), pRL90200.
- CDP-diacylglycerol <=> Phosphatidylcholine. CDP-diacylglycerol + Choline <=> CMP + Phosphatidylcholine (R05794, EC 2.7.8.24). Catalysed by phosphatidylcholine synthase: pcs (RL2370).
- Phosphatidylcholine <=> Phosphatidate. Phosphatidylcholine + H2O <=> Phosphatidate + Choline (R01310, EC 3.1.4.4). Catalysed by phospholipase D1/2: pRL120739.
- Phosphatidate <=> 1-Acyl-sn-glycerol 3-phosphate. Phosphatidate + CoA <=> 1-Acyl-sn-glycerol 3-phosphate + Acyl-CoA (R02241, EC 2.3.1.51). Catalysed by 1-acyl-sn-glycerol-3-phosphate acyltransferase: RL4333.
- 1,2-Diacyl-sn-glycerol <=> Phosphatidate. ATP + 1,2-Diacyl-sn-glycerol <=> ADP + Phosphatidate (R02240, EC 2.7.1.107). Catalysed by diacylglycerol kinase (ATP): dgkA (RL2780).
- Phosphatidylethanolamine <=> Phosphatidyl-N-methylethanolamine. S-Adenosyl-L-methionine + Phosphatidylethanolamine <=> S-Adenosyl-L-homocysteine + Phosphatidyl-N-methylethanolamine (R02056, EC 2.1.1.17). Catalysed by phosphatidylethanolamine/phosphatidyl-N-methylethanolamine N-methyltransferase: pmtA (RL0333), RL0471, pmtA (RL1338).
- Phosphatidyl-N-methylethanolamine <=> Phosphatidyl-N-dimethylethanolamine. S-Adenosyl-L-methionine + Phosphatidyl-N-methylethanolamine <=> S-Adenosyl-L-homocysteine + Phosphatidyl-N-dimethylethanolamine (R03424, EC 2.1.1.71). Catalysed by phosphatidylethanolamine/phosphatidyl-N-methylethanolamine N-methyltransferase: pmtA, RL0471.
- Phosphatidyl-N-dimethylethanolamine <=> Phosphatidylcholine. S-Adenosyl-L-methionine + Phosphatidyl-N-dimethylethanolamine <=> S-Adenosyl-L-homocysteine + Phosphatidylcholine (R01320, EC 2.1.1.71). Catalysed by phosphatidylethanolamine/phosphatidyl-N-methylethanolamine N-methyltransferase: pmtA, RL0471.
- ADP <=> ATP. ATP + NDP <=> ADP + Nucleoside triphosphate (R00331, EC 2.7.4.6). Catalysed by nucleoside-diphosphate kinase: ndk (RL1580).
- L-Ornithine <=> L-Glutamate 5-semialdehyde. L-Ornithine + 2-Oxoglutarate <=> L-Glutamate 5-semialdehyde + L-Glutamate (R00667, EC 2.6.1.13). Catalysed by ornithine--oxo-acid transaminase: gabT3 (RL4385).
- L-Glutamate 5-semialdehyde <=> L-Glutamyl 5-phosphate. L-Glutamate 5-semialdehyde + Orthophosphate + NADP+ <=> L-Glutamyl 5-phosphate + NADPH + H+ (R03313, EC 1.2.1.41). Catalysed by glutamate-5-semialdehyde dehydrogenase: proA (RL4683).
- N-Acetyl-L-glutamate 5-semialdehyde <=> N-Acetyl-L-glutamate 5-phosphate. N-Acetyl-L-glutamate 5-semialdehyde + Orthophosphate + NADP+ <=> N-Acetyl-L-glutamate 5-phosphate + NADPH + H+ (R03443, EC 1.2.1.38). Catalysed by N-acetyl-gamma-glutamyl-phosphate reductase: argC (RL1668).
- L-Ornithine <=> Putrescine. L-Ornithine <=> Putrescine + CO2 (R00670, EC 4.1.1.17). Catalysed by ornithine decarboxylase: RL4156.
- N-Methylputrescine <=> 1-Methylpyrrolinium. N-Methylputrescine + Oxygen + H+ <=> 1-Methylpyrrolinium + Hydrogen peroxide + Ammonia (R04027, EC 1.4.3.21). Catalysed by primary-amine oxidase: RL3036.
- L-Ornithine <=> L-Proline. L-Ornithine <=> L-Proline + Ammonia (R00671, EC 4.3.1.12). Catalysed by ornithine cyclodeaminase: arcB1 (RL3095).

Name of this pathway: Biosynthesis of secondary metabolites - Rhizobium johnstonii
KEGG pathway rle01110
